ModelinRefCondition_mgdg161_c (bgoli/cbmpy-dev): Lipopolysaccharide Biosynthesis / Recycling
Organism: an organism or community that the file does not name
5 reactions.
The model file names no subsystems; reactions are grouped by the subsystem or pathway that their identifiers have in BiGG, VMH, KEGG or MetaCyc, so a group may be only a fragment of its pathway.

- (R)-3-Hydroxytetradecanoyl-[acyl-carrier protein] + UDP-N-acetyl-D-glucosamine <=> acyl carrier protein + UDP-3-O-(3-hydroxytetradecanoyl)-N-acetylglucosamine in the cytosol. UDP-N-acetylglucosamine acyltransferase (EC 2.3.1.129), no gene assigned.
- H2O + UDP-3-O-(3-hydroxytetradecanoyl)-N-acetylglucosamine => Acetate + UDP-3-O-(3-hydroxytetradecanoyl)-D-glucosamine in the cytosol. UDP-3-O-acetylglucosamine deacetylase (EC 3.5.1.108), no gene assigned.
- (R)-3-Hydroxytetradecanoyl-[acyl-carrier protein] + UDP-3-O-(3-hydroxytetradecanoyl)-D-glucosamine => H+ + acyl carrier protein + UDP-2,3-bis(3-hydroxytetradecanoyl)glucosamine in the cytosol. UDP-3-O-(3-hydroxymyristoyl)glucosamine acyltransferase (EC 2.3.1.191), no gene assigned.
- H2O + UDP-2,3-bis(3-hydroxytetradecanoyl)glucosamine => 2 H+ + 2,3-Bis(3-hydroxytetradecanoyl)-beta-D-glucosaminyl 1-phosphate + UMP in the cytosol. UDP-sugar hydrolase (EC 3.6.1.54), no gene assigned.
- 2,3-Bis(3-hydroxytetradecanoyl)-beta-D-glucosaminyl 1-phosphate + UDP-2,3-bis(3-hydroxytetradecanoyl)glucosamine => H+ + UDP + Lipid A Disaccharide in the cytosol. Lipid A disaccaride synthase (EC 2.4.1.182), no gene assigned.